Pathway: Biosynthesis of secondary metabolites - Phragmites australis (common reed) (part 4 of 6)
KEGG pathway paua01110
Organism: Phragmites australis (common reed) (Eukaryotes > Plants > Monocots > Grass family)
The steps and any description are KEGG's general ones. This genome's genes are matched to them by orthology.

## Further reactions
* Pyruvate <=> Phosphoenolpyruvate. ATP + Pyruvate <=> ADP + Phosphoenolpyruvate (R00200, EC 2.7.1.40). Catalysed by pyruvate kinase: 133886702, 133886856, 133889766, 133891172, 133893398, 133899528, 133900407, 133903706, 133904686, 133905856, 133907663, 133908404, 133910052, 133912415, 133913521, 133916193, 133917109, 133925252.
* Pyruvate <=> Acetyl-CoA. Pyruvate + CoA + NAD+ <=> Acetyl-CoA + CO2 + NADH + H+ (R00209, EC 1.2.1.104). Catalysed by pyruvate dehydrogenase E1 component subunit alpha: 133888531, 133919758, 133921279, 133923868, 133930532; pyruvate dehydrogenase E1 component subunit beta: 133896175, 133897241, 133898885, 133901325, 133904892, 133912945, 133915806; dihydrolipoyl dehydrogenase: 133885771, 133900788, 133900902, 133911446, 133911664, 133928489, 133928500; pyruvate dehydrogenase E2 component (dihydrolipoyllysine-residue acetyltransferase): 133895731, 133897809, 133899722, 133904994, 133906747, 133913593, 133915204, 133918186, 133922869.
* Caffeate <=> Caffeoyl-CoA. ATP + Caffeate + CoA <=> AMP + Diphosphate + Caffeoyl-CoA (R01943, EC 6.2.1.12). Catalysed by 4-coumarate--CoA ligase: 133883411, 133886704, 133889259, 133899341, 133899620, 133903838, 133906969, 133909393, 133912596, 133912784, 133916902, 133918475, 133921471, 133922563, 133927154.
* Caffeate <=> Ferulate. S-Adenosyl-L-methionine + Caffeate <=> S-Adenosyl-L-homocysteine + Ferulate (R03366, EC 2.1.1.68). Catalysed by caffeic acid 3-O-methyltransferase / acetylserotonin O-methyltransferase / flavone 3'-O-methyltransferase: 133895468, 133898836.
* Ferulate <=> Feruloyl-CoA. ATP + Ferulate + CoA <=> AMP + Diphosphate + Feruloyl-CoA (R02194, EC 6.2.1.12). Catalysed by 4-coumarate--CoA ligase: 133883411, 133886704, 133889259, 133899341, 133899620, 133903838, 133906969, 133909393, 133912596, 133912784, 133916902, 133918475, 133921471, 133922563, 133927154.
* 5-Hydroxyferuloyl-CoA <=> 5-Hydroxyconiferaldehyde. 5-Hydroxyferuloyl-CoA + NADPH + H+ <=> 5-Hydroxyconiferaldehyde + CoA + NADP+ (R06569, EC 1.2.1.44). Catalysed by cinnamoyl-CoA reductase: 133896437, 133897876, 133898693, 133899074, 133899075, 133902468, 133912623, 133917762, 133918499, 133920956, 133922541, 133927545, 133930736.
* 5-Hydroxyconiferaldehyde <=> 5-Hydroxyconiferyl alcohol. 5-Hydroxyconiferaldehyde + NADPH + H+ <=> 5-Hydroxyconiferyl alcohol + NADP+ (R06570, EC 1.1.1.195). Catalysed by cinnamyl-alcohol dehydrogenase: 133887661, 133896289, 133897528, 133897905, 133898470, 133901954, 133903948, 133907001, 133918529, 133922511, 133924958, 133931196.
* 5-Hydroxyconiferyl alcohol <=> Sinapyl alcohol. 5-Hydroxyconiferyl alcohol + S-Adenosyl-L-methionine <=> Sinapyl alcohol + S-Adenosyl-L-homocysteine (R06577, EC 2.1.1.68). Catalysed by caffeic acid 3-O-methyltransferase / acetylserotonin O-methyltransferase / flavone 3'-O-methyltransferase: 133895468, 133898836.
* Sinapyl alcohol <=> Syringyl lignin (R03919, EC 1.11.1.7). Catalysed by peroxidase: 133883255, 133883349, 133883390, 133883577, 133883624, 133883658, 133883882, 133883898, 133883939, 133884224, 133884293, 133884519, 133885003, 133885041, 133885165, 133885297, 133885476, 133885632, 133885746, 133886326, 133886658, 133887432, 133887647, 133887795, 133887857, 133887941, 133888599, 133888786, 133888816, 133888849, 133889198, 133889831, 133889989, 133890011, 133890054, 133890851, 133891229, 133891381, 133891434, 133891613, 133891687, 133891723, 133891890, 133891917, 133892389, 133892391, 133892738, 133892747, 133892912, 133892958, 133892961, 133893080, 133893094, 133893139, 133893192, 133893276, 133893337, 133893358, 133893395, 133893559, 133893609, 133895616, 133896032, 133897593, 133898542, 133899177, 133899193, 133899262, 133899932, 133900518, 133900759, 133900958, 133901590, 133901871, 133902367, 133903283, 133903342, 133903492, 133903550, 133903661, 133903724, 133903954, 133904258, 133905028, 133905254, 133905649, 133905790, 133905813, 133906819, 133906943, 133906967, 133907578, 133907705, 133907829, 133907860, 133907946, 133908901, 133909399, 133909408, 133909424, 133909867, 133909872, 133909873, 133909874, 133909895, 133910021, 133910054, 133910892, 133910952, 133911027, 133911047, 133911049, 133911050, 133911051, 133911053, 133911054, 133911057, 133911058, 133911060, 133911061, 133911062, 133911128, 133911129, 133911256, 133911410, 133911420, 133911427, 133912470, 133912579, 133912755, 133913373, 133913523, 133914307, 133914308, 133914309, 133914506, 133914811, 133915378, 133915379, 133916572, 133917058, 133917060, 133917427, 133917804, 133918090, 133918711, 133918713, 133919561, 133920187, 133920375, 133920631, 133920632, 133920706, 133921482, 133922239, 133922354, 133922355, 133922356, 133922357, 133923107, 133923387, 133923495, 133923689, 133924374, 133924514, 133925143, 133925319, 133925321, 133925322, 133925875, 133925892, 133925893, 133925894, 133925895, 133925896, 133925918, 133926663, 133926858, 133926859, 133927246, 133927299, 133928347, 133929160, 133929668, 133929669, 133929670, 133929681, 133929801, 133929851, 133930199, 133930456, 133931134, 133931154, 133931272, 133931273, 133931415; peroxiredoxin 6: 133892546.
* 5-Hydroxyferuloyl-CoA <=> Sinapoyl-CoA. 5-Hydroxyferuloyl-CoA + S-Adenosyl-L-methionine <=> Sinapoyl-CoA + S-Adenosyl-L-homocysteine (R06578, EC 2.1.1.104). Catalysed by caffeoyl-CoA O-methyltransferase: 133895113, 133897275, 133901569, 133920032, 133920982, 133926306, 133930802.
* 5-Hydroxyferulic acid <=> Sinapate. S-Adenosyl-L-methionine + 5-Hydroxyferulic acid <=> S-Adenosyl-L-homocysteine + Sinapate (R02379, EC 2.1.1.68). Catalysed by caffeic acid 3-O-methyltransferase / acetylserotonin O-methyltransferase / flavone 3'-O-methyltransferase: 133895468, 133898836.
* Sinapate <=> Sinapoyl-CoA. ATP + Sinapate + CoA <=> AMP + Diphosphate + Sinapoyl-CoA (R02221, EC 6.2.1.12). Catalysed by 4-coumarate--CoA ligase: 133883411, 133886704, 133889259, 133899341, 133899620, 133903838, 133906969, 133909393, 133912596, 133912784, 133916902, 133918475, 133921471, 133922563, 133927154.
* 5-Hydroxyferulic acid <=> 5-Hydroxyferuloyl-CoA. 5-Hydroxyferulic acid + CoA + ATP <=> 5-Hydroxyferuloyl-CoA + AMP + Diphosphate (R06583, EC 6.2.1.12). Catalysed by 4-coumarate--CoA ligase: 133883411, 133886704, 133889259, 133899341, 133899620, 133903838, 133906969, 133909393, 133912596, 133912784, 133916902, 133918475, 133921471, 133922563, 133927154.
* L-Tyrosine <=> 3,4-Dihydroxy-L-phenylalanine. Oxygen + 2 L-Tyrosine <=> 2 3,4-Dihydroxy-L-phenylalanine (R00031, EC 1.10.3.1). Catalysed by polyphenol oxidase: 133889978, 133889987, 133898430, 133925028.
* 3,4-Dihydroxy-L-phenylalanine <=> Dopamine. 3,4-Dihydroxy-L-phenylalanine <=> Dopamine + CO2 (R02080, EC 4.1.1.28). Catalysed by aromatic-L-amino-acid/L-tryptophan decarboxylase: 133892696, 133894899, 133898263, 133898280, 133898306, 133898310, 133898311, 133898403, 133898413, 133899087, 133899283, 133904103.
* Dopamine <=> 3,4-Dihydroxyphenylacetaldehyde. Dopamine + H2O + Oxygen <=> 3,4-Dihydroxyphenylacetaldehyde + Ammonia + Hydrogen peroxide (R04300, EC 1.4.3.21). Catalysed by primary-amine oxidase: 133888024, 133888174, 133888258, 133889971, 133924415.
* L-Tyrosine <=> 3-(4-Hydroxyphenyl)pyruvate. L-Tyrosine + 2-Oxoglutarate <=> 3-(4-Hydroxyphenyl)pyruvate + L-Glutamate (R00734, EC 2.6.1.1, 2.6.1.5, 2.6.1.9). Catalysed by aspartate aminotransferase, chloroplastic: 133920003, 133921012; tyrosine aminotransferase: 133887289, 133887358, 133900080, 133900356, 133918830; histidinol-phosphate aminotransferase: 133919647, 133921407; aspartate aminotransferase, cytoplasmic: 133908794, 133921292; aspartate aminotransferase, mitochondrial: 133918707; bifunctional aspartate aminotransferase and glutamate/aspartate-prephenate aminotransferase: 133885701, 133928939.
* L-Tyrosine <=> Tyramine. L-Tyrosine <=> Tyramine + CO2 (R00736, EC 4.1.1.28). Catalysed by aromatic-L-amino-acid/L-tryptophan decarboxylase: 133892696, 133894899, 133898263, 133898280, 133898306, 133898310, 133898311, 133898403, 133898413, 133899087, 133899283, 133904103.
* Links L-Tyrosine and (E)-4-Hydroxyphenylacetaldoxime. L-Tyrosine + 2 Oxygen + 2 [Reduced NADPH---hemoprotein reductase] <=> (E)-4-Hydroxyphenylacetaldehyde oxime + 2 [Oxidized NADPH---hemoprotein reductase] + 3 H2O + CO2 (R10671, EC 1.14.14.36). Catalysed by tyrosine N-monooxygenase: 133915009.
* Caffeic aldehyde <=> Caffeoyl-CoA. Caffeic aldehyde + CoA + NADP+ <=> Caffeoyl-CoA + NADPH + H+ (R01941, EC 1.2.1.44). Catalysed by cinnamoyl-CoA reductase: 133896437, 133897876, 133898693, 133899074, 133899075, 133902468, 133912623, 133917762, 133918499, 133920956, 133922541, 133927545, 133930736.
* Caffeic aldehyde <=> Caffeyl alcohol. Caffeic aldehyde + NADPH + H+ <=> Caffeyl alcohol + NADP+ (R06571, EC 1.1.1.195). Catalysed by cinnamyl-alcohol dehydrogenase: 133887661, 133896289, 133897528, 133897905, 133898470, 133901954, 133903948, 133907001, 133918529, 133922511, 133924958, 133931196.
* Caffeyl alcohol <=> Coniferyl alcohol. Caffeyl alcohol + S-Adenosyl-L-methionine <=> Coniferyl alcohol + S-Adenosyl-L-homocysteine (R06575, EC 2.1.1.68). Catalysed by caffeic acid 3-O-methyltransferase / acetylserotonin O-methyltransferase / flavone 3'-O-methyltransferase: 133895468, 133898836.
* Coniferyl alcohol <=> Guaiacyl lignin (R02596, EC 1.11.1.7). Catalysed by peroxidase: 133883255, 133883349, 133883390, 133883577, 133883624, 133883658, 133883882, 133883898, 133883939, 133884224, 133884293, 133884519, 133885003, 133885041, 133885165, 133885297, 133885476, 133885632, 133885746, 133886326, 133886658, 133887432, 133887647, 133887795, 133887857, 133887941, 133888599, 133888786, 133888816, 133888849, 133889198, 133889831, 133889989, 133890011, 133890054, 133890851, 133891229, 133891381, 133891434, 133891613, 133891687, 133891723, 133891890, 133891917, 133892389, 133892391, 133892738, 133892747, 133892912, 133892958, 133892961, 133893080, 133893094, 133893139, 133893192, 133893276, 133893337, 133893358, 133893395, 133893559, 133893609, 133895616, 133896032, 133897593, 133898542, 133899177, 133899193, 133899262, 133899932, 133900518, 133900759, 133900958, 133901590, 133901871, 133902367, 133903283, 133903342, 133903492, 133903550, 133903661, 133903724, 133903954, 133904258, 133905028, 133905254, 133905649, 133905790, 133905813, 133906819, 133906943, 133906967, 133907578, 133907705, 133907829, 133907860, 133907946, 133908901, 133909399, 133909408, 133909424, 133909867, 133909872, 133909873, 133909874, 133909895, 133910021, 133910054, 133910892, 133910952, 133911027, 133911047, 133911049, 133911050, 133911051, 133911053, 133911054, 133911057, 133911058, 133911060, 133911061, 133911062, 133911128, 133911129, 133911256, 133911410, 133911420, 133911427, 133912470, 133912579, 133912755, 133913373, 133913523, 133914307, 133914308, 133914309, 133914506, 133914811, 133915378, 133915379, 133916572, 133917058, 133917060, 133917427, 133917804, 133918090, 133918711, 133918713, 133919561, 133920187, 133920375, 133920631, 133920632, 133920706, 133921482, 133922239, 133922354, 133922355, 133922356, 133922357, 133923107, 133923387, 133923495, 133923689, 133924374, 133924514, 133925143, 133925319, 133925321, 133925322, 133925875, 133925892, 133925893, 133925894, 133925895, 133925896, 133925918, 133926663, 133926858, 133926859, 133927246, 133927299, 133928347, 133929160, 133929668, 133929669, 133929670, 133929681, 133929801, 133929851, 133930199, 133930456, 133931134, 133931154, 133931272, 133931273, 133931415; peroxiredoxin 6: 133892546.
* Caffeic aldehyde <=> Coniferyl aldehyde. Caffeic aldehyde + S-Adenosyl-L-methionine <=> Coniferyl aldehyde + S-Adenosyl-L-homocysteine (R06574, EC 2.1.1.68). Catalysed by caffeic acid 3-O-methyltransferase / acetylserotonin O-methyltransferase / flavone 3'-O-methyltransferase: 133895468, 133898836.
* Coniferyl aldehyde <=> Ferulate. Coniferyl aldehyde + H2O + NAD+ <=> Ferulate + NADH + H+ (R05700, EC 1.2.1.68). Catalysed by coniferyl-aldehyde dehydrogenase: 133883505, 133906011, 133906021, 133915099, 133915105.
* Coniferyl aldehyde <=> Ferulate. Coniferyl aldehyde + H2O + NADP+ <=> Ferulate + NADPH + H+ (R05701, EC 1.2.1.68). Catalysed by coniferyl-aldehyde dehydrogenase: 133883505, 133906011, 133906021, 133915099, 133915105.
* 4-Coumaryl alcohol <=> p-Hydroxyphenyl lignin (R04007, EC 1.11.1.7). Catalysed by peroxidase: 133883255, 133883349, 133883390, 133883577, 133883624, 133883658, 133883882, 133883898, 133883939, 133884224, 133884293, 133884519, 133885003, 133885041, 133885165, 133885297, 133885476, 133885632, 133885746, 133886326, 133886658, 133887432, 133887647, 133887795, 133887857, 133887941, 133888599, 133888786, 133888816, 133888849, 133889198, 133889831, 133889989, 133890011, 133890054, 133890851, 133891229, 133891381, 133891434, 133891613, 133891687, 133891723, 133891890, 133891917, 133892389, 133892391, 133892738, 133892747, 133892912, 133892958, 133892961, 133893080, 133893094, 133893139, 133893192, 133893276, 133893337, 133893358, 133893395, 133893559, 133893609, 133895616, 133896032, 133897593, 133898542, 133899177, 133899193, 133899262, 133899932, 133900518, 133900759, 133900958, 133901590, 133901871, 133902367, 133903283, 133903342, 133903492, 133903550, 133903661, 133903724, 133903954, 133904258, 133905028, 133905254, 133905649, 133905790, 133905813, 133906819, 133906943, 133906967, 133907578, 133907705, 133907829, 133907860, 133907946, 133908901, 133909399, 133909408, 133909424, 133909867, 133909872, 133909873, 133909874, 133909895, 133910021, 133910054, 133910892, 133910952, 133911027, 133911047, 133911049, 133911050, 133911051, 133911053, 133911054, 133911057, 133911058, 133911060, 133911061, 133911062, 133911128, 133911129, 133911256, 133911410, 133911420, 133911427, 133912470, 133912579, 133912755, 133913373, 133913523, 133914307, 133914308, 133914309, 133914506, 133914811, 133915378, 133915379, 133916572, 133917058, 133917060, 133917427, 133917804, 133918090, 133918711, 133918713, 133919561, 133920187, 133920375, 133920631, 133920632, 133920706, 133921482, 133922239, 133922354, 133922355, 133922356, 133922357, 133923107, 133923387, 133923495, 133923689, 133924374, 133924514, 133925143, 133925319, 133925321, 133925322, 133925875, 133925892, 133925893, 133925894, 133925895, 133925896, 133925918, 133926663, 133926858, 133926859, 133927246, 133927299, 133928347, 133929160, 133929668, 133929669, 133929670, 133929681, 133929801, 133929851, 133930199, 133930456, 133931134, 133931154, 133931272, 133931273, 133931415; peroxiredoxin 6: 133892546.
* 5-O-Caffeoylshikimic acid <=> Caffeate. 5-O-Caffeoylshikimic acid + H2O <=> Caffeate + Shikimate (R10701, EC 3.1.1.-). Catalysed by caffeoylshikimate esterase: 133900505, 133905019, 133906144, 133908508, 133918602, 133928757.
* Sinapoyl aldehyde <=> Sinapoyl-CoA. Sinapoyl aldehyde + CoA + NADP+ <=> Sinapoyl-CoA + NADPH + H+ (R02220, EC 1.2.1.44). Catalysed by cinnamoyl-CoA reductase: 133896437, 133897876, 133898693, 133899074, 133899075, 133902468, 133912623, 133917762, 133918499, 133920956, 133922541, 133927545, 133930736.
* Sinapoyl aldehyde <=> Sinapate. Sinapoyl aldehyde + NAD+ + H2O <=> Sinapate + NADH + H+ (R07441, EC 1.2.1.68). Catalysed by coniferyl-aldehyde dehydrogenase: 133883505, 133906011, 133906021, 133915099, 133915105.
* Sinapoyl aldehyde <=> Sinapate. Sinapoyl aldehyde + NADP+ + H2O <=> Sinapate + NADPH + H+ (R07442, EC 1.2.1.68). Catalysed by coniferyl-aldehyde dehydrogenase: 133883505, 133906011, 133906021, 133915099, 133915105.
* Geranylgeranyl diphosphate <=> Phytyl diphosphate. Geranylgeranyl diphosphate + 3 H+ + 3 NADPH <=> Phytyl diphosphate + 3 NADP+ (R02063, EC 1.3.1.83). Catalysed by geranylgeranyl diphosphate/geranylgeranyl-bacteriochlorophyllide a reductase: 133909516, 133919786, 133921248.
* Geranylgeranyl diphosphate <=> 9alpha-Copalyl diphosphate (R06312, EC 5.5.1.14). Catalysed by syn-copalyl-diphosphate synthase: 133899652, 133899791.
* Stemod-13(17)-ene <=> syn-Stemoden-19-oate. Stemod-13(17)-ene + 3 Oxygen + 3 [Reduced NADPH---hemoprotein reductase] <=> syn-Stemoden-19-oate + 3 [Oxidized NADPH---hemoprotein reductase] + 4 H2O (R09921, EC 1.14.14.111). Catalysed by 9beta-pimara-7,15-diene oxidase: 133898271, 133899660, 133915670.
* 9alpha-Copalyl diphosphate <=> 9beta-Pimara-7,15-diene. 9alpha-Copalyl diphosphate <=> 9beta-Pimara-7,15-diene + Diphosphate (R09117, EC 4.2.3.35). Catalysed by syn-pimara-7,15-diene synthase: 133899288.
* 9beta-Pimara-7,15-diene <=> 9beta-Pimara-7,15-dien-19-oate. 9beta-Pimara-7,15-diene + 3 Oxygen + 3 [Reduced NADPH---hemoprotein reductase] <=> 9beta-Pimara-7,15-dien-19-oate + 3 [Oxidized NADPH---hemoprotein reductase] + 4 H2O (R09865, EC 1.14.14.111). Catalysed by 9beta-pimara-7,15-diene oxidase: 133898271, 133899660, 133915670.
* Geranylgeranyl diphosphate <=> all-trans-Nonaprenyl diphosphate. Geranylgeranyl diphosphate + 5 Isopentenyl diphosphate <=> all-trans-Nonaprenyl diphosphate + 5 Diphosphate (R09251, EC 2.5.1.85). Catalysed by all-trans-nonaprenyl-diphosphate synthase: 133906116.
* ent-7alpha-Hydroxykaur-16-en-19-oic acid <=> 6beta,7beta-Dihydroxykaurenoic acid. ent-7alpha-Hydroxykaur-16-en-19-oic acid + [Reduced NADPH---hemoprotein reductase] + Oxygen <=> 6beta,7beta-Dihydroxykaurenoic acid + [Oxidized NADPH---hemoprotein reductase] + H2O (R06296, EC 1.14.14.107). Catalysed by ent-kaurenoic acid monooxygenase: 133926102, 133931005.
* all-trans-Neurosporene <=> beta-Zeacarotene (R04801, EC 5.5.1.19). Catalysed by lycopene beta-cyclase: 133918538, 133922502.
* Dimethylallyl diphosphate <=> tRNA containing 6-isopentenyladenosine. Dimethylallyl diphosphate + tRNA adenine <=> Diphosphate + tRNA containing 6-isopentenyladenosine (R01122, EC 2.5.1.75). Catalysed by tRNA dimethylallyltransferase: 133886561, 133931182.
* cis-Zeatin <=> O-beta-D-Glucopyranosyl-cis-zeatin. UDP-glucose + cis-Zeatin <=> UDP + O-beta-D-Glucopyranosyl-cis-zeatin (R07260, EC 2.4.1.215). Catalysed by cis-zeatin O-glucosyltransferase: 133888234, 133888235, 133889223, 133893557, 133924732.
* Dimethylallyl diphosphate <=> N6-(delta2-Isopentenyl)-adenosine 5'-monophosphate. Dimethylallyl diphosphate + AMP <=> Diphosphate + N6-(delta2-Isopentenyl)-adenosine 5'-monophosphate (R04038, EC 2.5.1.27). Catalysed by adenylate dimethylallyltransferase (cytokinin synthase): 133883324, 133885132, 133886320, 133886325, 133888314, 133889442, 133891485, 133892226, 133902259, 133902347, 133904469, 133910032, 133913615, 133914071, 133917960, 133918309, 133923067, 133929901.
* N6-(delta2-Isopentenyl)-adenosine 5'-monophosphate <=> trans-Zeatin riboside monophosphate. N6-(delta2-Isopentenyl)-adenosine 5'-monophosphate + [Reduced NADPH---hemoprotein reductase] + Oxygen <=> trans-Zeatin riboside monophosphate + [Oxidized NADPH---hemoprotein reductase] + H2O (R08055). Catalysed by cytokinin trans-hydroxylase: 133897440.
* Dihydrozeatin <=> Dihydrozeatin-O-glucoside. Dihydrozeatin + UDP-glucose <=> Dihydrozeatin-O-glucoside + UDP (R08076, EC 2.4.1.-). Catalysed by UDP-glucosyltransferase 73C: 133917408.
* N6-(Delta2-Isopentenyl)-adenine <=> Adenine. N6-(Delta2-Isopentenyl)-adenine + H2O + Acceptor <=> Adenine + 3-Methyl-2-butenal + Reduced acceptor (R05708, EC 1.5.99.12). Catalysed by cytokinin dehydrogenase: 133883217, 133885200, 133895884, 133899069, 133906964, 133908866, 133909575, 133909829, 133910428, 133915235, 133917417, 133920652, 133921851, 133924611, 133928615.
* Dimethylallyl diphosphate <=> Isopentenyladenosine-5'-triphosphate. Dimethylallyl diphosphate + ATP <=> Isopentenyladenosine-5'-triphosphate + Diphosphate (R08051, EC 2.5.1.112). Catalysed by adenylate dimethylallyltransferase (cytokinin synthase): 133883324, 133885132, 133886320, 133886325, 133888314, 133889442, 133891485, 133892226, 133902259, 133902347, 133904469, 133910032, 133913615, 133914071, 133917960, 133918309, 133923067, 133929901.
* Isopentenyladenosine-5'-triphosphate <=> trans-Zeatin riboside triphosphate. Isopentenyladenosine-5'-triphosphate + [Reduced NADPH---hemoprotein reductase] + Oxygen <=> trans-Zeatin riboside triphosphate + [Oxidized NADPH---hemoprotein reductase] + H2O (R08053). Catalysed by cytokinin trans-hydroxylase: 133897440.
* Dimethylallyl diphosphate <=> 1-Hydroxy-2-methyl-2-butenyl 4-diphosphate. Dimethylallyl diphosphate + 2 Oxidized ferredoxin + H2O <=> 1-Hydroxy-2-methyl-2-butenyl 4-diphosphate + 2 Reduced ferredoxin + 2 H+ (R08210, EC 1.17.7.4). Catalysed by 4-hydroxy-3-methylbut-2-en-1-yl diphosphate reductase: 133913234, 133915518.
* Menaquinone <=> Menaquinol. Menaquinone + H+ + NADH <=> Menaquinol + NAD+ (R02964, EC 1.6.5.2). Catalysed by NAD(P)H dehydrogenase (quinone): 133884596, 133890825, 133907736, 133908896, 133922185, 133929165.
* Phylloquinol <=> Phylloquinone. Phylloquinone + NADH + H+ <=> Phylloquinol + NAD+ (R03816, EC 1.6.5.2). Catalysed by NAD(P)H dehydrogenase (quinone): 133884596, 133890825, 133907736, 133908896, 133922185, 133929165.
* L-Glutamate <=> 2-Oxoglutarate. 2 L-Glutamate + NAD+ <=> L-Glutamine + 2-Oxoglutarate + NADH + H+ (R00093, EC 1.4.1.14). Catalysed by glutamate synthase (NADH): 133908489, 133918129, 133929376.
* 2-Oxoglutarate <=> Succinyl-CoA. 2-Oxoglutarate + CoA + NAD+ <=> Succinyl-CoA + CO2 + NADH + H+ (R08549, EC 1.2.1.105). Catalysed by 2-oxoglutarate dehydrogenase E1 component: 133888288, 133893466, 133924098; dihydrolipoyl dehydrogenase: 133885771, 133900788, 133900902, 133911446, 133911664, 133928489, 133928500; 2-oxoglutarate dehydrogenase E2 component (dihydrolipoamide succinyltransferase): 133888012, 133922089, 133924108.
* L-Glutamate <=> L-Glutamyl 5-phosphate. ATP + L-Glutamate <=> ADP + L-Glutamyl 5-phosphate (R00239, EC 2.7.2.11). Catalysed by delta-1-pyrroline-5-carboxylate synthetase: 133884439, 133909148, 133924495, 133929002.
* L-Glutamate <=> N-Acetyl-L-glutamate. Acetyl-CoA + L-Glutamate <=> CoA + N-Acetyl-L-glutamate (R00259, EC 2.3.1.1). Catalysed by glutamate N-acetyltransferase / amino-acid N-acetyltransferase: 133916386; amino-acid N-acetyltransferase: 133890847, 133892312, 133915903.
* N-Acetyl-L-glutamate <=> N-Acetyl-L-glutamate 5-phosphate. ATP + N-Acetyl-L-glutamate <=> ADP + N-Acetyl-L-glutamate 5-phosphate (R02649, EC 2.7.2.8). Catalysed by acetylglutamate kinase: 133921616, 133924707.
* Uroporphyrinogen I <=> Coproporphyrinogen I. Uroporphyrinogen I <=> Coproporphyrinogen I + 4 CO2 (R04972, EC 4.1.1.37). Catalysed by uroporphyrinogen decarboxylase: 133912468, 133916108, 133916145.
* Coproporphyrinogen III <=> Coproporphyrin III. Coproporphyrinogen III + 3 Oxygen <=> Coproporphyrin III + 3 Hydrogen peroxide (R04178, EC 1.3.3.15). Catalysed by protoporphyrinogen/coproporphyrinogen III oxidase: 133888558, 133910321.
* Protoporphyrin <=> Magnesium protoporphyrin. ATP + Protoporphyrin + Magnesium cation + H2O <=> ADP + Orthophosphate + Magnesium protoporphyrin + 2 H+ (R03877, EC 6.6.1.1). Catalysed by magnesium chelatase subunit H: 133923844; magnesium chelatase subunit D: 133915177; magnesium chelatase subunit I: 133912785.
* Magnesium protoporphyrin <=> Magnesium protoporphyrin monomethyl ester. S-Adenosyl-L-methionine + Magnesium protoporphyrin <=> S-Adenosyl-L-homocysteine + Magnesium protoporphyrin monomethyl ester (R04237, EC 2.1.1.11). Catalysed by magnesium-protoporphyrin O-methyltransferase: 133926171.
* Magnesium protoporphyrin monomethyl ester <=> 13(1)-Hydroxy-magnesium-protoporphyrin IX 13-monomethyl ester. Magnesium protoporphyrin monomethyl ester + NADPH + H+ + Oxygen <=> 13(1)-Hydroxy-magnesium-protoporphyrin IX 13-monomethyl ester + NADP+ + H2O (R06265, EC 1.14.13.81). Catalysed by magnesium-protoporphyrin IX monomethyl ester (oxidative) cyclase: 133899630, 133910148.
* 13(1)-Hydroxy-magnesium-protoporphyrin IX 13-monomethyl ester <=> 13(1)-Oxo-magnesium-protoporphyrin IX 13-monomethyl ester. 13(1)-Hydroxy-magnesium-protoporphyrin IX 13-monomethyl ester + NADPH + H+ + Oxygen <=> 13(1)-Oxo-magnesium-protoporphyrin IX 13-monomethyl ester + NADP+ + 2 H2O (R06266, EC 1.14.13.81). Catalysed by magnesium-protoporphyrin IX monomethyl ester (oxidative) cyclase: 133899630, 133910148.
* 13(1)-Oxo-magnesium-protoporphyrin IX 13-monomethyl ester <=> Divinylprotochlorophyllide. 13(1)-Oxo-magnesium-protoporphyrin IX 13-monomethyl ester + NADPH + H+ + Oxygen <=> Divinylprotochlorophyllide + NADP+ + 2 H2O (R06267, EC 1.14.13.81). Catalysed by magnesium-protoporphyrin IX monomethyl ester (oxidative) cyclase: 133899630, 133910148.
* Heme <=> Heme O. Heme + H2O + trans,trans-Farnesyl diphosphate <=> Heme O + Diphosphate (R07411, EC 2.5.1.141). Catalysed by heme o synthase: 133903469, 133913286.
* Heme O <=> Heme A. Heme O + H2O + 2 Acceptor <=> Heme A + 2 Reduced acceptor (R07412, EC 1.17.99.9). Catalysed by heme a synthase: 133895681, 133899589.
* Heme <=> Biliverdin. Heme + 6 Reduced ferredoxin + 3 Oxygen + 6 H+ <=> Biliverdin + Fe2+ + CO + 6 Oxidized ferredoxin + 3 H2O (R11579, EC 1.14.15.20). Catalysed by heme oxygenase (biliverdin-producing, ferredoxin): 133883467, 133926983.
* 3-Phospho-D-glycerate <=> 3-Phospho-D-glyceroyl phosphate. ATP + 3-Phospho-D-glycerate <=> ADP + 3-Phospho-D-glyceroyl phosphate (R01512, EC 2.7.2.3). Catalysed by phosphoglycerate kinase: 133884574, 133903684, 133918437, 133922603, 133927190, 133929146.
* 3-Phospho-D-glycerate <=> 3-Phosphonooxypyruvate. 3-Phospho-D-glycerate + NAD+ <=> 3-Phosphonooxypyruvate + NADH + H+ (R01513, EC 1.1.1.95). Catalysed by D-3-phosphoglycerate dehydrogenase / 2-oxoglutarate reductase: 133888846, 133895438, 133898695, 133925122, 133927152.
* L-Serine <=> Pyruvate. L-Serine <=> Pyruvate + Ammonia (R00220, EC 4.3.1.19). Catalysed by threonine dehydratase: 133913156, 133915595.
* L-Serine <=> O-Phospho-L-serine. O-Phospho-L-serine + H2O <=> L-Serine + Orthophosphate (R00582, EC 3.1.3.3). Catalysed by phosphoserine phosphatase: 133886577, 133900706.
* O-Phospho-L-serine <=> 3-Phosphonooxypyruvate. O-Phospho-L-serine + 2-Oxoglutarate <=> 3-Phosphonooxypyruvate + L-Glutamate (R04173, EC 2.6.1.52). Catalysed by phosphoserine aminotransferase: 133911628, 133916890.
* L-Cystathionine <=> L-Homocysteine. L-Cystathionine + H2O <=> L-Homocysteine + Ammonia + Pyruvate (R01286, EC 4.4.1.13). Catalysed by cysteine-S-conjugate beta-lyase: 133925779, 133930766.
* 2-(2'-Methylthio)ethylmalic acid <=> 3-(2'-Methylthio)ethylmalic acid (R08620, EC 4.2.1.170). Catalysed by 3-isopropylmalate/(R)-2-methylmalate dehydratase large subunit: 133918270, 133922767.
* 2-Oxo-5-methylthiopentanoic acid <=> Homomethionine. 2-Oxo-5-methylthiopentanoic acid + L-Amino acid <=> Homomethionine + 2-Oxo acid (R08622, EC 2.6.1.-). Catalysed by branched-chain amino acid aminotransferase: 133903592, 133907291, 133911960, 133916591, 133924745.
* L-Homocysteine <=> L-Methionine. 5-Methyltetrahydropteroyltri-L-glutamate + L-Homocysteine <=> Tetrahydropteroyltri-L-glutamate + L-Methionine (R04405, EC 2.1.1.14). Catalysed by 5-methyltetrahydropteroyltriglutamate--homocysteine methyltransferase: 133906712, 133912980, 133915772.
* L-Homocysteine <=> L-Methionine. S-Methyl-L-methionine + L-Homocysteine <=> 2 L-Methionine (R11063, EC 2.1.1.10). Catalysed by homocysteine S-methyltransferase: 133905313, 133906576, 133906951, 133911926, 133916623.
* 2-Phospho-D-glycerate <=> Phosphoenolpyruvate. 2-Phospho-D-glycerate <=> Phosphoenolpyruvate + H2O (R00658, EC 4.2.1.11). Catalysed by enolase 1/2/3: 133896726, 133901679, 133903573, 133907405, 133912131, 133916452, 133930904.
* 2-Phospho-D-glycerate <=> 3-Phospho-D-glycerate (R01518, EC 5.4.2.11, 5.4.2.12). Catalysed by 2,3-bisphosphoglycerate-dependent phosphoglycerate mutase: 133921215, 133930658; 2,3-bisphosphoglycerate-independent phosphoglycerate mutase: 133909006, 133912436, 133923138; 2,3-bisphosphoglycerate-dependent phosphoglycerate mutase: 133895279, 133898619.
* Ammonia <=> L-Glutamine. L-Glutamine + H2O <=> L-Glutamate + Ammonia (R00256, EC 6.3.5.5). Catalysed by carbamoyl-phosphate synthase large subunit: 133904966, 133914507; carbamoyl-phosphate synthase small subunit: 133919639, 133921415.
* L-Proline <=> (S)-1-Pyrroline-5-carboxylate. L-Proline + NAD+ <=> (S)-1-Pyrroline-5-carboxylate + NADH + H+ (R01248, EC 1.5.1.2). Catalysed by pyrroline-5-carboxylate reductase: 133909589, 133921780, 133928472.
* L-Proline <=> (S)-1-Pyrroline-5-carboxylate. L-Proline + NADP+ <=> (S)-1-Pyrroline-5-carboxylate + NADPH + H+ (R01251, EC 1.5.1.2). Catalysed by pyrroline-5-carboxylate reductase: 133909589, 133921780, 133928472.
* L-Proline <=> (S)-1-Pyrroline-5-carboxylate. L-Proline + Quinone <=> (S)-1-Pyrroline-5-carboxylate + Hydroquinone (R01253, EC 1.5.5.2). Catalysed by proline dehydrogenase: 133903907, 133907530.
* ATP + Glycerol <=> ADP + sn-Glycerol 3-phosphate (R00847, EC 2.7.1.30). Catalysed by glycerol kinase: 133925106.
* Links sn-Glycerol 3-phosphate and Glycerol. sn-Glycerol 3-phosphate + H2O <=> Glycerol + Orthophosphate (R00841, EC 3.1.3.21). Catalysed by (DL)-glycerol-3-phosphatase: 133896455, 133899217.
* ADP <=> ATP. ATP + H2O <=> ADP + Orthophosphate (R00086, EC 3.6.1.5). Catalysed by apyrase: 133895517, 133912598, 133914708; apyrase: 133890879, 133893185, 133900428, 133912426, 133916181.
* Links 1-Acylglycerol and Glycerol. 1-Acylglycerol + H2O <=> Glycerol + Fatty acid (R01351, EC 3.1.1.23). Catalysed by acylglycerol lipase: 133890329, 133890736, 133897264, 133902480, 133910152, 133910153, 133913178, 133914573.
* Links D-Glyceraldehyde and D-Glycerate. D-Glyceraldehyde + NAD+ + H2O <=> D-Glycerate + NADH + H+ (R01752, EC 1.2.1.3). Catalysed by aldehyde dehydrogenase (NAD+): 133886236, 133890706, 133900844, 133919421, 133920449, 133921316, 133923597, 133926658, 133930464; aldehyde dehydrogenase family 7 member A1: 133901636.
* Links Triacylglycerol and 1,2-Diacyl-sn-glycerol. Triacylglycerol + H2O <=> 1,2-Diacyl-sn-glycerol + Fatty acid (R02250, EC 3.1.1.3). Catalysed by TAG lipase / steryl ester hydrolase / phospholipase A2 / LPA acyltransferase: 133908800, 133915178.
* 1,2-Diacyl-sn-glycerol <=> Phosphatidate. Phosphatidate + H2O <=> 1,2-Diacyl-sn-glycerol + Orthophosphate (R02239, EC 3.1.3.4). Catalysed by phosphatidate phosphatase LPIN: 133884449, 133900514, 133929038; diacylglycerol diphosphate phosphatase / phosphatidate phosphatase: 133884788, 133895463, 133896086, 133897481, 133901689, 133918495.
* Phosphatidylserine <=> Phosphatidylethanolamine. Phosphatidylserine <=> Phosphatidylethanolamine + CO2 (R02055, EC 4.1.1.65). Catalysed by phosphatidylserine decarboxylase: 133909641, 133911332, 133929062.
* Phosphatidylethanolamine <=> Phosphatidate. Phosphatidylethanolamine + H2O <=> Ethanolamine + Phosphatidate (R02051, EC 3.1.4.4). Catalysed by phospholipase D1/2: 133884897, 133885129, 133890066, 133896565, 133897351, 133900424, 133901314, 133901915, 133903045, 133907867, 133914910, 133915041, 133915990, 133916942, 133918243, 133926986; phospholipase D3/4: 133883392.
